GCA_013393365.1 (dienerlab/2026_strain_course): glyphosate degradation III
Organism: an organism or community that the file does not name
3 reactions and 2 genes.

reaction | equation | compartment | EC | gene rule | PMID
diphosphate phosphohydrolase | H2O + PPi => 2 Phosphate + H+ | cytosol | 3.6.1.1 | AP022321_1_449 or AP022321_1_823 | -
Triphosphate phosphohydrolase | H2O + Triphosphate => PPi + Phosphate + H+ | cytosol | 3.6.1.1 | AP022321_1_449 or AP022321_1_823 | -
GMP:diphosphate 5-phospho-alpha-D-ribosyltransferase | PRPP + Guanine => PPi + H+ + GMP | cytosol | 2.4.2.22 | - | -